One subsystem of Path2Models BMID000000140333, a genome-scale metabolic model of Phycisphaera mikurensis (strain NBRC 102666 / KCTC 22515 / FYK2301M01): 1 reaction and 1 gene.
The model assigns no subsystems; reactions are grouped by the KEGG pathway of their KEGG reaction, so a group may be only a fragment of its pathway. Arrows are two-way because the pipeline did not curate directions.

1. sedoheptulose-7-phosphate:D-glyceraldehyde-3-phosphate glycolaldehydetransferase, EC 2.2.1.-, 2.2.1.1
   sedoheptulose 7-phosphate(2-) + 1-deoxy-1-imino-D-erythrose 4-phosphate ⇌ 3-amino-3-deoxy-D-fructose 6-phosphate + D-ribose 5-phosphate  (intracellular)
   Genes: PSMK_18920

Subsystem: Biosynthesis of ansamycins